632.0 (lanl/friendlyNets): Lysine biosynthesis
Organism: Yersinia pestis
12 reactions and 9 genes.
The model file names no subsystems; reactions are grouped by the subsystem or pathway that their identifiers have in BiGG, VMH, KEGG or MetaCyc, so a group may be only a fragment of its pathway.

reaction | equation | compartment | EC | gene rule | PMID
N-Succinyl-L-2,6-diaminoheptanedioate:2-oxoglutarate amino-transferase | N-Succinyl-L-2,6-diaminopimelate + 2-Oxoglutarate <-> N-Succinyl-L-2-amino-6-oxopimelate + L-Glutamate | cytosol | 2.6.1.17 | AJJ41310.1 | -
N-Succinyl-LL-2,6-diaminoheptanedioate amidohydrolase | H2O + N-Succinyl-L-2,6-diaminopimelate <-> Succinate + LL-2,6-Diaminopimelate | cytosol | 3.5.1.18 | AJJ40511.1 | -
LL-2,6-Diaminoheptanedioate 2-epimerase | LL-2,6-Diaminopimelate <-> meso-2,6-Diaminopimelate | cytosol | 5.1.1.7 | AJJ41195.1 | -
UDP-N-acetylmuramoyl-L-alanyl-D-glutamate:(L)-meso-2,6-diaminoheptanedioate gamma-ligase (ADP-forming) | UDP-N-acetylmuramoyl-L-alanyl-D-glutamate + ATP + meso-2,6-Diaminopimelate -> UDP-N-acetylmuramoyl-L-alanyl-D-gamma-glutamyl-meso-2-6-diaminopimelate + ADP + Phosphate + H+ | cytosol | 6.3.2.13 | AJJ38511.1 | -
UDP-N-acetylmuramoyl-L-alanyl-D-glutamyl-meso-2,6-diaminoheptanedioate:D-alanyl-D-alanine ligase(ADP-forming) | ATP + Ala-Ala + UDP-N-acetylmuramoyl-L-alanyl-D-gamma-glutamyl-meso-2-6-diaminopimelate -> ADP + Phosphate + H+ + UDP-N-acetylmuramoyl-L-alanyl-D-glutamyl-6-carboxy-L-lysyl-D-alanyl- D-alanine | cytosol | 6.3.2.10, 6.3.2.15 | AJJ40614.1 | -
meso-2,6-diaminoheptanedioate carboxy-lyase (L-lysine-forming) | H+ + meso-2,6-Diaminopimelate -> CO2 + L-Lysine | cytosol | 4.1.1.20 | AJJ41307.1 | -
L-aspartate-4-semialdehyde hydro-lyase [adding pyruvate and cyclizing; (2S,4S)-4-hydroxy-2,3,4,5-tetrahydrodipicolinate-forming] | Pyruvate + L-Aspartate4-semialdehyde <-> (2S,4S)-4-Hydroxy-2,3,4,5-tetrahydrodipicolinate + H2O + H+ | cytosol | 4.3.3.7 | AJJ40413.1 | -
2,3,4,5-tetrahydrodipicolinate:NADP+ 4-oxidoreductase | H2O + NADP + tetrahydrodipicolinate <-> NADPH + H+ + (2S,4S)-4-Hydroxy-2,3,4,5-tetrahydrodipicolinate | cytosol | - | AJJ41409.1 | -
2,3,4,5-tetrahydrodipicolinate:NAD+ 4-oxidoreductase | H2O + NAD + tetrahydrodipicolinate <-> NADH + H+ + (2S,4S)-4-Hydroxy-2,3,4,5-tetrahydrodipicolinate | cytosol | 1.17.1.8 | AJJ41409.1 | -
rxn03012 | L-2-Amino-6-oxopimelate -> H2O + H+ + tetrahydrodipicolinate | cytosol | 3.5.99.- | - | -
Succinyl-CoA:2,3,4,5-tetrahydropyridine-2,6-dicarboxylate N-succinyltransferase | tetrahydrodipicolinate + H2O + Succinyl-CoA -> CoA + N-Succinyl-L-2-amino-6-oxopimelate | cytosol | 2.3.1.117 | AJJ39122.1 | -
2,3,4,5-Tetrahydrodipicolinate:NADP+ oxidoreductase | NADP + tetrahydrodipicolinate <-> NADPH + H+ + Dihydrodipicolinate | cytosol | 1.3.1.26 | AJJ41409.1 | -

Genes: AJJ41195.1, AJJ38511.1, AJJ41307.1, AJJ41310.1, AJJ40614.1, AJJ39122.1, AJJ41409.1, AJJ40511.1, AJJ40413.1